EMBL GEMs Pleurocapsa sp PCC 7327: Methylglyoxal Metabolism
Organism: Pleurocapsa sp PCC 7327
4 reactions and 8 genes.
The model file names no subsystems; reactions are grouped by the subsystem or pathway that their identifiers have in BiGG, VMH, KEGG or MetaCyc, so a group may be only a fragment of its pathway.

1. Methylglyoxal synthase (MGSA), EC 4.2.3.3
   Dihydroxyacetone phosphate → Methylglyoxal + Phosphate  (cytosol)
   Genes: WP_015143436.1 (can also be spontaneous)

2. Aldose reductase (methylglyoxal) (ALR2), EC 1.1.1.-
   H+ + Methylglyoxal + NADPH → Acetol + NADP+  (cytosol)
   Genes: WP_015142410.1 or WP_015144864.1 or WP_015145856.1

3. Lactoylglutathione lyase (LGTHL), EC 4.4.1.5
   Reduced glutathione + Methylglyoxal → (R)-S-Lactoylglutathione  (cytosol)
   Genes: WP_015142060.1 or WP_015145853.1

4. Hydroxyacylglutathione hydrolase (GLYOX), EC 3.1.2.6
   H2O + (R)-S-Lactoylglutathione → Reduced glutathione + H+ + D-Lactate  (cytosol)
   Genes: WP_015142062.1 or WP_015143673.1